Path2Models BMID000000141427: Phosphonate and phosphinate metabolism
Organism: Chlorobium tepidum (strain ATCC 49652 / DSM 12025 / TLS)
2 reactions and 2 genes.
The model assigns no subsystems; reactions are grouped by the KEGG pathway of their KEGG reaction, so a group may be only a fragment of its pathway. Arrows are two-way because the pipeline did not curate directions.

1. Phosphonoacetate phosphonohydrolase (MNXR6705_i), EC 3.11.1.2
   H2O + hydrogen phosphonatoacetate(2-) <=> H(+) + acetate + phosphate  (intracellular)
   Genes: CT1003

2. acetyl-CoA:demethylphosphinothricin N-acetyltransferase (MNXR18463_i), EC 2.3.1.-
   H(+) + CoA + N-acetyl demethylphosphinothricin <=> acetyl-CoA(4-) + demethyl-phosphinothricin  (intracellular)
   Genes: CT1268